Cofactor and Prosthetic Group Biosynthesis in Escherichia coli str. K-12 substr. MG1655
Subsystem of iJO1366 (dn8-bit/Muacc), a genome-scale metabolic model of Escherichia coli str. K-12 substr. MG1655. It holds 219 reactions and 179 genes.

reaction | equation | compartment | EC | gene rule | PMID
GDP diphosphokinase | GDP + ATP => AMP + H+ + Guanosine 3',5'-bis(diphosphate) | cytoplasm | 2.7.6.5 | relA [b2784] or spoT [b3650] | -
guanosine-3',5'-bis(diphosphate) 3'-diphosphatase | Guanosine 3',5'-bis(diphosphate) + H2O => Diphosphate + GDP | cytoplasm | 3.1.7.2 | spoT [b3650] | -
GTP cyclohydrolase I | H2O + GTP => H+ + 2-Amino-4-hydroxy-6-(erythro-1,2,3-trihydroxypropyl)dihydropteridine triphosphate + Formate | cytoplasm | 3.5.4.16 | folE [b2153] | -
6-carboxy-5,6,7,8-tetrahydropterin synthase | 2-Amino-4-hydroxy-6-(erythro-1,2,3-trihydroxypropyl)dihydropteridine triphosphate + H2O => Acetaldehyde + H+ + Inorganic triphosphate + 6-carboxy-5,6,7,8-tetrahydropterin | cytoplasm | 4.1.2.50 | queD [b2765] | -
7-deaza-7-carboxyguanine synthase | H+ + 6-carboxy-5,6,7,8-tetrahydropterin => 7-deaza-7-carboxyguanine + Ammonium | cytoplasm | 4.3.99.3 | - | -
7-cyano-7-carbaguanine synthase | ATP + 7-deaza-7-carboxyguanine + Ammonium => H+ + H2O + Phosphate + ADP + 7-cyano-7-carbaguanine | cytoplasm | 6.3.4.20 | queC [b0444] | -
7-cyano-7-deazaguanine reductase | 3 H+ + 2 NADPH + 7-cyano-7-carbaguanine => 2 NADP+ + 7-aminomethyl-7-deazaguanine | cytoplasm | 1.7.1.13 | queF [b2794] | -
Cobinamide adenyltransferase | Cobinamide + H+ + ATP <=> Inorganic triphosphate + Adenosyl cobinamide | cytoplasm | 2.5.1.17 | btuR [b1270] | -
Adenosyl cobinamide kinase | ATP + Adenosyl cobinamide => H+ + Adenosyl cobinamide phosphate + ADP | cytoplasm | 2.7.1.156 | cobU [b1993] | -
Adenosyl cobinamide phosphate guanyltransferase | H+ + GTP + Adenosyl cobinamide phosphate => Diphosphate + Adenosine-GDP-cobinamide | cytoplasm | 2.7.7.62 | cobU [b1993] | -
Adenosylcobalamin 5'-phosphate synthase | N1-(alpha-D-ribosyl)-5,6-dimethylbenzimidazole + Adenosine-GDP-cobinamide => H+ + GMP + Adenosylcobalamin | cytoplasm | 2.7.8.26 | cobS [b1992] | -
cob(I)alamin adenosyltransferase | H+ + ATP + Cob(I)alamin <=> Inorganic triphosphate + Adenosylcobalamin | cytoplasm | 2.5.1.17 | btuR [b1270] | -
Dihydroneopterin triphosphate pyrophosphatase | 2-Amino-4-hydroxy-6-(erythro-1,2,3-trihydroxypropyl)dihydropteridine triphosphate + H2O => Diphosphate + H+ + Dihydroneopterin monophosphate | cytoplasm | 3.6.1.67 | mutT [b0099] or nudB [b1865] | -
Dihydroneopterin monophosphate dephosphorylase | Dihydroneopterin monophosphate + H2O => Phosphate + Dihydroneopterin | cytoplasm | 3.6.1, 3.6.1.- | - | -
Dihydroneopterin epimerase | Dihydroneopterin <=> Dihydromonapterin | cytoplasm | - | folB [b3058] | -
Dihydromonapterin reductase | H+ + NADPH + Dihydromonapterin => NADP+ + Tetrahydromonapterin | cytoplasm | - | folM [b1606] | -
dihydroneopterin aldolase reversible | Dihydroneopterin <=> 6-hydroxymethyl dihydropterin + Glycolaldehyde | cytoplasm | 4.1.2.25 | folB [b3058] | -
6-hydroxymethyl-dihydropterin pyrophosphokinase | 6-hydroxymethyl dihydropterin + ATP => AMP + 6-hydroxymethyl-dihydropterin pyrophosphate + H+ | cytoplasm | 2.7.6.3 | folK [b0142] | -
dihydropteroate synthase | 4-Aminobenzoate + 6-hydroxymethyl-dihydropterin pyrophosphate => Diphosphate + Dihydropteroate | cytoplasm | 2.5.1.15 | folP [b3177] | -
dihydrofolate synthase | Dihydropteroate + ATP + L-Glutamate => H+ + 7,8-Dihydrofolate + Phosphate + ADP | cytoplasm | 6.3.2.12 | folC [b2315] | -
dihydrofolate reductase | H+ + NADPH + 7,8-Dihydrofolate <=> NADP+ + 5,6,7,8-Tetrahydrofolate | cytoplasm | 1.5.1.3 | folM [b1606] or folA [b0048] | -
dihydroneopterin triphosphate 2'-epimerase | 2-Amino-4-hydroxy-6-(erythro-1,2,3-trihydroxypropyl)dihydropteridine triphosphate <=> dihydromonapterin-triphosphate | cytoplasm | 5.1.99. | folX [b2303] | -
isochorismate synthase | chorismate <=> Isochorismate | cytoplasm | 5.4.99.6 | menF [b2265] | -
isochorismatase | Isochorismate + H2O => Pyruvate + 2,3-Dihydro-2,3-dihydroxybenzoate | cytoplasm | 3.3.2.1 | entB [b0595] | -
2,3-dihydro-2,3-dihydroxybenzoate dehydrogenase | NAD+ + 2,3-Dihydro-2,3-dihydroxybenzoate <=> H+ + NADH + 2,3-Dihydroxybenzoate | cytoplasm | 1.3.1.28 | entA [b0596] | -
2,3-dihydroxybenzoate adenylate synthase | H+ + ATP + 2,3-Dihydroxybenzoate => Diphosphate + (2,3-Dihydroxybenzoyl)adenylate | cytoplasm | 2.7.7.58 | entE [b0594] | -
enterochelin synthase | 3 L-seryl-AMP + 3 (2,3-Dihydroxybenzoyl)adenylate => 6 AMP + 9 H+ + Enterochelin | cytoplasm | - | entD [b0583] | -
1-deoxy-D-xylulose 5-phosphate synthase | H+ + Pyruvate + Glyceraldehyde 3-phosphate => CO2 + 1-deoxy-D-xylulose 5-phosphate | cytoplasm | 2.2.1.7 | dxs [b0420] | -
thiazole phosphate synthesis | H+ + NADPH + ATP + dehydroglycine + 1-deoxy-D-xylulose 5-phosphate + IscS with bound sulfur => AMP + NADP+ + Diphosphate + 2 H2O + CO2 + IscS sulfur acceptor protein + 4-Methyl-5-(2-phosphoethyl)-thiazole | cytoplasm | - | (((iscS [b2530] and thiF [b3992]) and thiH [b3990]) and thiI [b0423]) and thiS [b4407] | -
thiamine-phosphate diphosphorylase | H+ + 2-Methyl-4-amino-5-hydroxymethylpyrimidine diphosphate + 4-Methyl-5-(2-phosphoethyl)-thiazole => Diphosphate + Thiamin monophosphate | cytoplasm | 2.5.1.3 | thiE [b3993] | -
thiamine-phosphate kinase | ATP + Thiamin monophosphate => ADP + Thiamine diphosphate | cytoplasm | 2.7.4.16 | thiL [b0417] | -
ThDP adenylyl transferase | H+ + ADP + Thiamine diphosphate => adenosine thiamine triphosphate + Phosphate | cytoplasm | 2.7.7 | - | -
thiamin pyrophosphatase | H2O + Thiamine diphosphate => H+ + Phosphate + Thiamin monophosphate | cytoplasm | 3.6.1.15 | nudJ [b1134] | -
ISC Cysteine desulfuration | L-Cysteine + IscS sulfur acceptor protein => IscS with bound sulfur + L-Alanine | cytoplasm | - | iscS [b2530] | -
alanine transaminase | Pyridoxal 5'-phosphate + L-Alanine => Pyruvate + Pyridoxamine 5'-phosphate | cytoplasm | - | ltaE [b0870] or glyA [b2551] | -
hypothetical enyme | Pyridoxamine 5'-phosphate + H2O => Pyridoxamine + Phosphate | cytoplasm | 3.1.3.74 | - | -
pyridoxamine kinase | Pyridoxamine + ATP => H+ + Pyridoxamine 5'-phosphate + ADP | cytoplasm | 2.7.1.35 | pdxK [b2418] | -
pyridoxamine 5'-phosphate oxidase | Pyridoxamine 5'-phosphate + H2O + O2 => Hydrogen peroxide + Pyridoxal 5'-phosphate + Ammonium | cytoplasm | 1.4.3.5 | pdxH [b1638] | -
Pyridoxal 5-phosphate phosphatase | Pyridoxal 5'-phosphate + H2O => Pyridoxal + Phosphate | cytoplasm | 3.1.3.74 | (cof [b0446] or yigL [b3826]) or ybhA [b0766] | -
pyridoxal kinase | Pyridoxal + ATP => H+ + Pyridoxal 5'-phosphate + ADP | cytoplasm | 2.7.1.35 | pdxY [b1636] or pdxK [b2418] | -
D-alanine transaminase | D-Alanine + Pyridoxal 5'-phosphate => Pyruvate + Pyridoxamine 5'-phosphate | cytoplasm | - | glyA [b2551] or ltaE [b0870] | -
8-amino-7-oxononanoate synthase | Pimeloyl-[acyl-carrier protein] + L-Alanine => CO2 + 8-Amino-7-oxononanoate + acyl carrier protein | cytoplasm | 2.3.1.47 | bioF [b0776] | -
adenosylmethionine-8-amino-7-oxononanoate transaminase | S-Adenosyl-L-methionine + 8-Amino-7-oxononanoate <=> S-Adenosyl-4-methylthio-2-oxobutanoate + 7,8-Diaminononanoate | cytoplasm | 2.6.1.62 | bioA [b0774] | -
dethiobiotin synthase | ATP + CO2 + 7,8-Diaminononanoate => 3 H+ + Dethiobiotin + Phosphate + ADP | cytoplasm | 6.3.3.3 | bioD [b0778] | -
Biotin synthase | S-Adenosyl-L-methionine + [2Fe-2S] iron-sulfur cluster + Dethiobiotin => L-Methionine + H+ + 5'-Deoxyadenosine + [2Fe-1S] desulfurated iron-sulfur cluster + Biotin | cytoplasm | 2.8.1.6 | bioB [b0775] | -
SUF [2Fe-2S] regeneration | ATP + [2Fe-1S] desulfurated iron-sulfur cluster + H2O + SufBCD scaffold complex + SufSE with bound sulfur => SufBCD with bound [2Fe-2S] cluster + 5 H+ + SufSE sulfur acceptor complex + Phosphate + ADP | cytoplasm | - | (((sufB [b1683] and sufC [b1682]) and sufD [b1681]) and sufE [b1679]) and sufS [b1680] | -
SUF [2Fe-2S] Transfer | SufBCD with bound [2Fe-2S] cluster + 4 H+ => [2Fe-2S] iron-sulfur cluster + SufBCD scaffold complex | cytoplasm | - | ((sufA [b1684] and sufB [b1683]) and sufC [b1682]) and sufD [b1681] | -
SUF [2Fe-2S] Synthesis | FADH2 + ATP + H2O + SufBCD scaffold complex + 2 Fe2+ + 2 SufSE with bound sulfur => SufBCD with bound [2Fe-2S] cluster + 7 H+ + 2 SufSE sulfur acceptor complex + Phosphate + FAD + ADP | cytoplasm | - | ((((cyaY [b3807] and sufB [b1683]) and sufC [b1682]) and sufD [b1681]) and sufE [b1679]) and sufS [b1680] | -
SUF [2Fe-2S] Synthesis II | FADH2 + SufBCD with bound [2Fe-2S] cluster + ATP + H2O + 2 Fe2+ + 2 SufSE with bound sulfur => SufBCD with two bound [2Fe-2S] clusters + 7 H+ + 2 SufSE sulfur acceptor complex + Phosphate + FAD + ADP | cytoplasm | - | ((((cyaY [b3807] and sufB [b1683]) and sufC [b1682]) and sufD [b1681]) and sufE [b1679]) and sufS [b1680] | -
SUF [4Fe-4S] Reduction | SufBCD with two bound [2Fe-2S] clusters + FADH2 + 2 H+ => SufBCD with bound [4Fe-4S] cluster + FAD | cytoplasm | - | (sufB [b1683] and sufC [b1682]) and sufD [b1681] | -
SUF [4Fe-4S] Transfer | 4 H+ + SufBCD with bound [4Fe-4S] cluster => [4Fe-4S] iron-sulfur cluster + SufBCD scaffold complex | cytoplasm | - | ((sufA [b1684] and sufB [b1683]) and sufC [b1682]) and sufD [b1681] | -
Lipoate synthase | 2 S-Adenosyl-L-methionine + H+ + [4Fe-4S] iron-sulfur cluster + NAD+ + octanoate (protein bound) => 2 L-Methionine + [2Fe-2S] iron-sulfur cluster + 2 5'-Deoxyadenosine + NADH + lipoate (protein bound) + 2 Fe2+ | cytoplasm | - | lipA [b0628] | -
5'-deoxyadenosine nuclosidase | 5'-Deoxyadenosine + H2O => 5'-deoxyribose + Adenine | cytoplasm | - | mtn [b0159] | -
sirohydrochlorin ferrochelatase | sirohydrochlorin + Fe2+ => 3 H+ + Siroheme | cytoplasm | 4.99.1.4 | cysG [b3368] | -
Ferrochelatase | Protoporphyrin + Fe2+ => 2 H+ + Protoheme | cytoplasm | 4.99.1.1 | hemH [b0475] | -
Heme O synthase | Farnesyl diphosphate + H2O + Protoheme => Diphosphate + Heme O | cytoplasm | 2.5.1.- | cyoE [b0428] | -
ISC [2Fe-2S] Synthesis | FADH2 + IscU scaffold protein + 2 IscS with bound sulfur + 2 Fe2+ => 6 H+ + IscU with bound [2Fe-2S] cluster + 2 IscS sulfur acceptor protein + FAD | cytoplasm | - | (cyaY [b3807] and iscS [b2530]) and iscU [b2529] | -
ISC [2Fe-2S] Transfer | 4 H+ + IscU with bound [2Fe-2S] cluster => [2Fe-2S] iron-sulfur cluster + IscU scaffold protein | cytoplasm | - | iscA [b2528] and iscU [b2529] | -
ISC [2Fe-2S] regeneration | [2Fe-1S] desulfurated iron-sulfur cluster + IscU scaffold protein + IscS with bound sulfur => 4 H+ + IscU with bound [2Fe-2S] cluster + IscS sulfur acceptor protein | cytoplasm | - | iscS [b2530] and iscU [b2529] | -
ISC [2Fe-2S] Synthesis II | FADH2 + IscU with bound [2Fe-2S] cluster + 2 IscS with bound sulfur + 2 Fe2+ => 6 H+ + 2 IscS sulfur acceptor protein + IscU with two bound [2Fe-2S] clusters + FAD | cytoplasm | - | (cyaY [b3807] and iscS [b2530]) and iscU [b2529] | -
ISC [4Fe-4S] Reduction | FADH2 + 2 H+ + IscU with two bound [2Fe-2S] clusters => FAD + IscU with bound [4Fe-4S] cluster | cytoplasm | - | iscU [b2529] | -
ISC [4Fe-4S] Transfer | 4 H+ + IscU with bound [4Fe-4S] cluster => [4Fe-4S] iron-sulfur cluster + IscU scaffold protein | cytoplasm | - | iscA [b2528] and iscU [b2529] | -
iron-sulfur cluster damage (nitrous oxide, spontaneous) | 2 H+ + 2 [4Fe-4S] iron-sulfur cluster + 2 Nitric oxide => H2O + 2 [3Fe-4S] damaged iron-sulfur cluster + 2 Fe3+ + Nitrous oxide | cytoplasm | - | none (spontaneous) | -
iron-sulfur cluster repair | [3Fe-4S] damaged iron-sulfur cluster + Fe2+ => [4Fe-4S] iron-sulfur cluster | cytoplasm | - | ytfE [b4209] | -
iron-sulfur cluster damage (peroxide, spontaneous) | 2 H+ + 2 [4Fe-4S] iron-sulfur cluster + Hydrogen peroxide => 2 H2O + 2 [3Fe-4S] damaged iron-sulfur cluster + 2 Fe3+ | cytoplasm | - | none (spontaneous) | -
Fe(III) reduction | FADH2 + 2 Fe3+ => 2 H+ + FAD + 2 Fe2+ | cytoplasm | - | fre [b3844] | -
SUF Cysteine desulfuration | SufSE sulfur acceptor complex + L-Cysteine => L-Alanine + SufSE with bound sulfur | cytoplasm | - | sufE [b1679] and sufS [b1680] | -
MoaD sulfuration (nadh, assumed) | NADH + MoaD Protein with bound AMP + IscS with bound sulfur => AMP + NAD+ + IscS sulfur acceptor protein + MoaD Protein with thiocarboxylate | cytoplasm | - | iscS [b2530] and moaD [b0784] | -
molybdopterin synthase | cyclic pyranopterin monophosphate + Cu2+ + 2 MoaD Protein with thiocarboxylate => 5 H+ + molybdopterin + 2 MoaD Protein with carboxylate | cytoplasm | - | moaD [b0784] and moaE [b0785] | -
molybdopterin synthase sulfurylase | H+ + ATP + MoaD Protein with carboxylate => Diphosphate + MoaD Protein with bound AMP | cytoplasm | - | moeB [b0826] | -
molybdopterin adenylyltransferase | H+ + molybdopterin + ATP => Diphosphate + adenylated molybdopterin | cytoplasm | 2.7.7.75 | mog [b0009] | -
molybdenum cofactor synthase | 2 H+ + adenylated molybdopterin + Molybdate => AMP + molybdenum cofactor + Cu2+ + H2O | cytoplasm | - | moeA [b0827] | -
molybdopterin guanine dinucleotide synthase | molybdenum cofactor + H+ + GTP => Diphosphate + molybdopterin guanine dinucleotide | cytoplasm | - | mobA [b3857] or (mobA [b3857] and mobB [b3856]) | -
molybdopterin cytidine dinucleotide synthase | molybdenum cofactor + H+ + CTP => Diphosphate + molybdopterin cytosine dinucleotide | cytoplasm | - | mocA [b2877] | -
bis-molybdenum cofactor synthase | molybdenum cofactor + adenylated molybdopterin => AMP + bis-molybdenum cofactor + Cu2+ | cytoplasm | - | moeA [b0827] | -
bis-molybdopterin guanine dinucleotide synthase (single GDP) | bis-molybdenum cofactor + H+ + GTP => Diphosphate + bis-molybdopterin mono-guanine dinucleotide | cytoplasm | - | mobA [b3857] or (mobA [b3857] and mobB [b3856]) | -
bis-molybdopterin guanine dinucleotide synthase | H+ + bis-molybdopterin mono-guanine dinucleotide + GTP => Diphosphate + bis-molybdopterin guanine dinucleotide | cytoplasm | - | mobA [b3857] or (mobA [b3857] and mobB [b3856]) | -
tungsten bispterin cofactor synthase | tungsten binding cofactor + adenylated molybdopterin => AMP + tungsten bispterin cofactor + Cu2+ | cytoplasm | - | moeA [b0827] | -
tungsten bispterin guanine dinucleotide synthase (single GDP) | H+ + tungsten bispterin cofactor + GTP => Diphosphate + tungsten bispterin cofactor mono-guanine dinucleotide | cytoplasm | - | mobA [b3857] or (mobA [b3857] and mobB [b3856]) | -
tungsten bispterin guanine dinucleotide synthase | tungsten bispterin cofactor mono-guanine dinucleotide + H+ + GTP => Diphosphate + tungsten bispterin cofactor guanine dinucleotide | cytoplasm | - | mobA [b3857] or (mobA [b3857] and mobB [b3856]) | -
tungsten pterin cofactor synthase | 2 H+ + tungstate + adenylated molybdopterin => AMP + tungsten binding cofactor + Cu2+ + H2O | cytoplasm | - | moeA [b0827] | -
1-deoxy-D-xylulose reductoisomerase | H+ + NADPH + 1-deoxy-D-xylulose 5-phosphate => NADP+ + 2-C-methyl-D-erythritol 4-phosphate | cytoplasm | 1.1.1.267 | dxr [b0173] | -
2-C-methyl-D-erythritol 4-phosphate cytidylyltransferase | H+ + CTP + 2-C-methyl-D-erythritol 4-phosphate => 4-(cytidine 5'-diphospho)-2-C-methyl-D-erythritol + Diphosphate | cytoplasm | 2.7.7.60 | ispD [b2747] | -
4-(cytidine 5'-diphospho)-2-C-methyl-D-erythritol kinase | 4-(cytidine 5'-diphospho)-2-C-methyl-D-erythritol + ATP => H+ + 2-phospho-4-(cytidine 5'-diphospho)-2-C-methyl-D-erythritol + ADP | cytoplasm | 2.7.1.148 | ispE [b1208] | -
2-C-methyl-D-erythritol 2,4-cyclodiphosphate synthase | 2-phospho-4-(cytidine 5'-diphospho)-2-C-methyl-D-erythritol => 2-C-methyl-D-erythritol 2,4-cyclodiphosphate + CMP | cytoplasm | 4.6.1.12 | ispF [b2746] | -
2C-methyl-D-erythritol 2,4 cyclodiphosphate dehydratase | 2-C-methyl-D-erythritol 2,4-cyclodiphosphate + H+ + 2 Flavodoxin reduced => H2O + 2 flavodoxin semi oxidized + 1-hydroxy-2-methyl-2-(E)-butenyl 4-diphosphate | cytoplasm | - | (fldB [b2895] and ispG [b2515]) or (fldA [b0684] and ispG [b2515]) | -
1-hydroxy-2-methyl-2-(E)-butenyl 4-diphosphate reductase (ipdp) | H+ + NADH + 1-hydroxy-2-methyl-2-(E)-butenyl 4-diphosphate => NAD+ + H2O + Isopentenyl diphosphate | cytoplasm | 1.17.1.2 | ispH [b0029] | -
geranyltranstransferase | Isopentenyl diphosphate + Geranyl diphosphate => Farnesyl diphosphate + Diphosphate | cytoplasm | 2.5.1.10 | ispA [b0421] | -
Octaprenyl pyrophosphate synthase | Farnesyl diphosphate + 5 Isopentenyl diphosphate => 5 Diphosphate + all-trans-Octaprenyl diphosphate | cytoplasm | 2.5.1.90 | ispB [b3187] | -
1,4-dihydroxy-2-naphthoate octaprenyltransferase | 1,4-Dihydroxy-2-naphthoate + H+ + all-trans-Octaprenyl diphosphate => Diphosphate + 2-Demethylmenaquinol 8 + CO2 | cytoplasm | 2.5.1.74 | menA [b3930] | -
S-adenosylmethione:2-demthylmenaquinole methyltransferase (menaquinone 8) | S-Adenosyl-L-methionine + 2-Demethylmenaquinol 8 => H+ + Menaquinol 8 + S-Adenosyl-L-homocysteine | cytoplasm | 2.1.1.163 | ubiE [b3833] | -
Hydroxybenzoate octaprenyltransferase | all-trans-Octaprenyl diphosphate + 4-Hydroxybenzoate => Diphosphate + 3-Octaprenyl-4-hydroxybenzoate | cytoplasm | 2.5.1.39 | ubiA [b4040] | -
Octaprenyl-hydroxybenzoate decarboxylase | H+ + 3-Octaprenyl-4-hydroxybenzoate => 2-Octaprenylphenol + CO2 | cytoplasm | 4.1.1.98 | ubiD [b3843] and ubiX [b2311] | -
2-Octaprenylphenol hydroxylase (anaerobic) | NAD+ + 2-Octaprenylphenol + 2 ATP + 3 H2O => 2-Octaprenyl-6-hydroxyphenol + 3 H+ + NADH + 2 Phosphate + 2 ADP | cytoplasm | - | - | -
2-octaprenyl-6-hydroxyphenol methylase | 2-Octaprenyl-6-hydroxyphenol + S-Adenosyl-L-methionine => 2-Octaprenyl-6-methoxyphenol + H+ + S-Adenosyl-L-homocysteine | cytoplasm | 2.1.1.222 | ubiG [b2232] | -
2-octaprenyl-6-methoxyphenol hydroxylase (anaerobic) | 2-Octaprenyl-6-methoxyphenol + NAD+ + 2 ATP + 3 H2O => 2-Octaprenyl-6-methoxy-1,4-benzoquinol + 3 H+ + NADH + 2 Phosphate + 2 ADP | cytoplasm | - | - | -
2-Octaprenyl-6-methoxy-benzoquinol methylase | S-Adenosyl-L-methionine + 2-Octaprenyl-6-methoxy-1,4-benzoquinol => H+ + 2-Octaprenyl-3-methyl-6-methoxy- 1,4-benzoquinol + S-Adenosyl-L-homocysteine | cytoplasm | 2.1.1.201 | ubiE [b3833] | -
2-Octaprenyl-3-methyl-6-methoxy-1,4-benzoquinol hydroxylase (anaerobic) | 2-Octaprenyl-3-methyl-6-methoxy- 1,4-benzoquinol + NAD+ + 2 ATP + 3 H2O => 3 H+ + NADH + 2-Octaprenyl-3-methyl-5-hydroxy-6-methoxy-1,4-benzoquinol + 2 Phosphate + 2 ADP | cytoplasm | - | - | -
3-Dimethylubiquinonol 3-methyltransferase | S-Adenosyl-L-methionine + 2-Octaprenyl-3-methyl-5-hydroxy-6-methoxy-1,4-benzoquinol => H+ + Ubiquinol-8 + S-Adenosyl-L-homocysteine | cytoplasm | 2.1.1.64 | ubiG [b2232] | -
2-Octaprenyl-3-methyl-6-methoxy-1,4-benzoquinol hydroxylase | 2-Octaprenyl-3-methyl-6-methoxy- 1,4-benzoquinol + 0.5 O2 => 2-Octaprenyl-3-methyl-5-hydroxy-6-methoxy-1,4-benzoquinol | cytoplasm | - | ubiF [b0662] | -
2-octaprenyl-6-methoxyphenol hydroxylase | 2-Octaprenyl-6-methoxyphenol + 0.5 O2 => 2-Octaprenyl-6-methoxy-1,4-benzoquinol | cytoplasm | - | ubiH [b2907] | -
2-Octaprenylphenol hydroxylase | 2-Octaprenylphenol + 0.5 O2 => 2-Octaprenyl-6-hydroxyphenol | cytoplasm | - | ubiB [b3835] | -
Undecaprenyl diphosphate synthase | Farnesyl diphosphate + 8 Isopentenyl diphosphate => Undecaprenyl diphosphate + 8 Diphosphate | cytoplasm | 2.5.1, 2.5.1.31, 2.5.1. | ispU [b0174] | -
dimethylallyltranstransferase | Isopentenyl diphosphate + Dimethylallyl diphosphate => Diphosphate + Geranyl diphosphate | cytoplasm | 2.5.1.1 | ispA [b0421] | -
isopentenyl-diphosphate D-isomerase | Isopentenyl diphosphate <=> Dimethylallyl diphosphate | cytoplasm | 5.3.3.2 | idi [b2889] | -
1-hydroxy-2-methyl-2-(E)-butenyl 4-diphosphate reductase (dmpp) | H+ + NADH + 1-hydroxy-2-methyl-2-(E)-butenyl 4-diphosphate => NAD+ + H2O + Dimethylallyl diphosphate | cytoplasm | 1.17.1.2 | ispH [b0029] | -
Pyridoxine 5'-phosphate synthase | O-Phospho-4-hydroxy-L-threonine + NAD+ + 1-deoxy-D-xylulose 5-phosphate => H+ + NADH + 2 H2O + Pyridoxine 5'-phosphate + CO2 + Phosphate | cytoplasm | - | pdxA [b0052] and pdxJ [b2564] | -
Pyridoxine 5-phosphate phosphatase | H2O + Pyridoxine 5'-phosphate => Pyridoxine + Phosphate | cytoplasm | 3.1.3.74 | ybhA [b0766] | -
pyridoxine kinase | Pyridoxine + ATP => H+ + Pyridoxine 5'-phosphate + ADP | cytoplasm | 2.7.1.35 | pdxK [b2418] | -
pyridoxine 5'-phosphate oxidase | Pyridoxine 5'-phosphate + O2 => Hydrogen peroxide + Pyridoxal 5'-phosphate | cytoplasm | 1.4.3.5 | pdxH [b1638] | -
pyridoxine 5'-phosphate oxidase (anaerboic | NAD+ + Pyridoxine 5'-phosphate => H+ + Pyridoxal 5'-phosphate + NADH | cytoplasm | - | - | -
2-succinyl-5-enolpyruvyl-6-hydroxy-3-cyclohexene-1-carboxylate synthase | H+ + Isochorismate + 2-Oxoglutarate => 2-succinyl-5-enolpyruvyl-6-hydroxy-3-cyclohexene-1-carboxylate + CO2 | cytoplasm | 2.2.1.9 | menD [b2264] | -
2-succinyl-6-hydroxy-2,4-cyclohexadiene 1-carboxylate synthase | 2-succinyl-5-enolpyruvyl-6-hydroxy-3-cyclohexene-1-carboxylate => 2-Succinyl-6-hydroxy-2,4-cyclohexadiene-1-carboxylate + Pyruvate | cytoplasm | 4.2.99.20 | menH [b2263] | -
O-succinylbenzoate-CoA synthase | 2-Succinyl-6-hydroxy-2,4-cyclohexadiene-1-carboxylate => o-Succinylbenzoate + H2O | cytoplasm | 4.2.1.113 | menC [b2261] | -
o-succinylbenzoate-CoA ligase | o-Succinylbenzoate + CoA + ATP => AMP + Diphosphate + O-Succinylbenzoyl-CoA | cytoplasm | 6.2.1.26 | menE [b2260] | -
1,4-dihydroxy-2-napthoyl-CoA synthase | H+ + O-Succinylbenzoyl-CoA => H2O + 1,4-dihydroxy-2-napthoyl-CoA | cytoplasm | - | menB [b2262] | -
1,4-dihydroxy-2-napthoyl-CoA thioesterase | H2O + 1,4-dihydroxy-2-napthoyl-CoA => 1,4-Dihydroxy-2-naphthoate + H+ + CoA | cytoplasm | - | ybgC [b0736] | -
L-aspartate oxidase | Menaquinone 8 + L-Aspartate => H+ + Menaquinol 8 + Iminoaspartate | cytoplasm | - | nadB [b2574] | -
quinolinate synthase | Dihydroxyacetone phosphate + Iminoaspartate => 2 H2O + Phosphate + Quinolinate | cytoplasm | 2.5.1.72 | nadA [b0750] | -
nicotinate-nucleotide diphosphorylase (carboxylating) | 2 H+ + 5-Phospho-alpha-D-ribose 1-diphosphate + Quinolinate => Diphosphate + Nicotinate D-ribonucleotide + CO2 | cytoplasm | 2.4.2.19 | nadC [b0109] | -
Nicotinate-nucleotide dimethylbenzimidazole phosphoribosyltransferase | Nicotinate D-ribonucleotide + 5,6-Dimethylbenzimidazole => H+ + Nicotinate + N1-(5-Phospho-alpha-D-ribosyl)-5,6-dimethylbenzimidazole | cytoplasm | 2.4.2.21 | cobT [b1991] | -
alpha-ribazole 5-phosphate phosphatase | N1-(5-Phospho-alpha-D-ribosyl)-5,6-dimethylbenzimidazole + H2O => N1-(alpha-D-ribosyl)-5,6-dimethylbenzimidazole + Phosphate | cytoplasm | 3.1.3.73 | cobC [b0638] | -
nicotinic acid mononucleotide pyrophosphorylase | Nicotinate + ATP + H2O + 5-Phospho-alpha-D-ribose 1-diphosphate => Diphosphate + Nicotinate D-ribonucleotide + Phosphate + ADP | cytoplasm | 2.4.2.11 | pncB [b0931] | -
L-aspartate oxidase | Fumarate + L-Aspartate => H+ + Iminoaspartate + Succinate | cytoplasm | 1.5.99 | nadB [b2574] | -
L-aspartate oxidase | L-Aspartate + Ubiquinone-8 => H+ + Ubiquinol-8 + Iminoaspartate | cytoplasm | - | nadB [b2574] | -
L-aspartate oxidase | L-Aspartate + O2 => H+ + Hydrogen peroxide + Iminoaspartate | cytoplasm | 1.4.3.16 | nadB [b2574] | -
tyrosine lyase | S-Adenosyl-L-methionine + NADPH + L-Tyrosine => p-Cresol + NADP+ + L-Methionine + H+ + 5'-Deoxyadenosine + dehydroglycine | cytoplasm | 4.1.99.19 | thiG [b3991] | -
aspartate 1-decarboxylase | H+ + L-Aspartate => beta-Alanine + CO2 | cytoplasm | 4.1.1.11 | panD [b0131] | -
pantothenate synthase | (R)-Pantoate + ATP + beta-Alanine => AMP + (R)-Pantothenate + Diphosphate + H+ | cytoplasm | 6.3.2.1 | panC [b0133] | -
pantothenate kinase | (R)-Pantothenate + ATP => H+ + D-4'-Phosphopantothenate + ADP | cytoplasm | 2.7.1.33 | coaA [b3974] | -
phosphopantothenate-cysteine ligase | CTP + L-Cysteine + D-4'-Phosphopantothenate => Diphosphate + N-((R)-4-Phosphopantothenoyl)-L-cysteine + H+ + CMP | cytoplasm | 6.3.2.5 | dfp [b3639] | -
phosphopantothenoylcysteine decarboxylase | N-((R)-4-Phosphopantothenoyl)-L-cysteine + H+ => Pantetheine 4'-phosphate + CO2 | cytoplasm | 4.1.1.36 | dfp [b3639] | -
pantetheine-phosphate adenylyltransferase | H+ + ATP + Pantetheine 4'-phosphate => Diphosphate + Dephospho-CoA | cytoplasm | 2.7.7.3 | coaD [b3634] | -
triphosphoribosyl-dephospho-CoA synthase | Dephospho-CoA + ATP => 2'-(5''-triphosphoribosyl)-3'-dephospho-CoA + Adenine | cytoplasm | 2.4.2.52 | citG [b0613] | -
dephospho-CoA kinase | Dephospho-CoA + ATP => H+ + CoA + ADP | cytoplasm | 2.7.1.24 | coaE [b0103] | -
Lipoyl(octanoyl) transferase | Octanoyl-ACP (n-C8:0ACP) + H+ => octanoate (protein bound) + acyl carrier protein | cytoplasm | - | lipB [b0630] | -
NAD diphosphatase | NAD+ + H2O => AMP + 2 H+ + NMN | cytoplasm | 3.6.1.22 | nudC [b3996] or ligA [b2411] | -
NMN nucleosidase | H2O + NMN => H+ + alpha-D-Ribose 5-phosphate + Nicotinamide | cytoplasm | 3.2.2.14 | - | -
nicotinamidase | Nicotinamide + H2O => Nicotinate + Ammonium | cytoplasm | 3.5.1.19 | pncA [b1768] | -
nicotinamide-nucleotide amidase | H2O + NMN => Nicotinate D-ribonucleotide + Ammonium | cytoplasm | 3.5.1.42 | - | -
nicotinamide-nucleotide adenylyltransferase | H+ + ATP + NMN => Diphosphate + NAD+ | cytoplasm | 2.7.7.1 | nadR [b4390] or nadD [b0639] | -
Malonyl-CoA methyltransferase | S-Adenosyl-L-methionine + Malonyl-CoA => malonyl-CoA methyl ester + S-Adenosyl-L-homocysteine | cytoplasm | - | bioC [b0777] | -
3-Oxo-glutaryl-[ACP] methyl ester synthase | H+ + malonyl-CoA methyl ester + Malonyl-[acyl-carrier protein] => CoA + 3-Oxo-glutaryl-[acyl-carrier protein] methyl ester + CO2 | cytoplasm | - | fabH [b1091] | -
3-Oxo-glutaryl-[ACP] methyl ester reductase | H+ + 3-Oxo-glutaryl-[acyl-carrier protein] methyl ester + NADPH => NADP+ + 3-Hydroxyglutaryl-[acyl-carrier protein] methyl ester | cytoplasm | 1.1.1.100 | fabG [b1093] | -
3-Oxo-glutaryl-[ACP] methyl ester dehydratase | 3-Hydroxyglutaryl-[acyl-carrier protein] methyl ester => Enoylglutaryl-[acyl-carrier protein] methyl ester + H2O | cytoplasm | 4.2.1.59 | fabZ [b0180] | -
Enoylglutaryl-[ACP] methyl ester reductase | Enoylglutaryl-[acyl-carrier protein] methyl ester + H+ + NADPH => NADP+ + Glutaryl-[acyl-carrier protein] methyl ester | cytoplasm | 1.3.1.10 | fabI [b1288] | -
3-Oxo-pimeloyl-[ACP] methyl ester synthase | H+ + Malonyl-[acyl-carrier protein] + Glutaryl-[acyl-carrier protein] methyl ester => 3-Oxo-pimeloyl-[acyl-carrier protein] methyl ester + CO2 + acyl carrier protein | cytoplasm | 2.3.1.41 | fabB [b2323] | -
3-Oxo-pimeloyl-[ACP] methyl ester reductase | H+ + NADPH + 3-Oxo-pimeloyl-[acyl-carrier protein] methyl ester => NADP+ + 3-Hydroxypimeloyl-[acyl-carrier protein] methyl ester | cytoplasm | 1.1.1.100 | fabG [b1093] | -
3-Oxo-pimeloyl-[ACP] methyl ester dehydratase | 3-Hydroxypimeloyl-[acyl-carrier protein] methyl ester => H2O + Enoylpimeloyl-[acyl-carrier protein] methyl ester | cytoplasm | 4.2.1.59 | fabZ [b0180] | -
Enoylpimeloyl-[ACP] methyl ester reductase | H+ + NADPH + Enoylpimeloyl-[acyl-carrier protein] methyl ester => NADP+ + Pimeloyl-[acyl-carrier protein] methyl ester | cytoplasm | 1.3.1.10 | fabI [b1288] | -
Pimeloyl-[ACP] methyl ester esterase | Pimeloyl-[acyl-carrier protein] methyl ester + H2O => Pimeloyl-[acyl-carrier protein] + Methanol | cytoplasm | 3.1.1.85 | bioH [b3412] | -
1-Deoxy-D-xylulose kinase | ATP + 1-deoxy-D-xylulose => H+ + 1-deoxy-D-xylulose 5-phosphate + ADP | cytoplasm | 2.7.1 | xylB [b3564] | -
NAD synthase (nh3) | ATP + Ammonium + Deamino-NAD+ => AMP + Diphosphate + H+ + NAD+ | cytoplasm | 6.3.1.5 | nadE [b1740] | -
Lipoate-ATP adenylate transferase | ATP + Lipoate => Diphosphate + lipoyl-AMP | cytoplasm | 2.7.7.63, 6.3.1.20 | lplA [b4386] | -
Lipoyl-adenylate protein ligase | lipoyl-AMP => AMP + lipoate (protein bound) | cytoplasm | - | lplA [b4386] | -
glutathione hydralase (periplasmic) | H2O + Reduced glutathione => L-Glutamate + Cys-Gly | periplasm | 3.4.19, 3.4.19.13 | ggt [b3447] | -
Isochorismate Synthase | chorismate => Isochorismate | cytoplasm | - | entC [b0593] | -
FAD reductase | H+ + NADH + FAD => FADH2 + NAD+ | cytoplasm | 1.5.1.36, 1.5.1.37, 1.5.1.45 | fre [b3844] | -
acyl-carrier protein synthase | apoprotein + CoA => H+ + Adenosine 3',5'-bisphosphate + acyl carrier protein | cytoplasm | 2.7.8.7 | acpT [b3475] or acpS [b2563] | -
hydroxymethylpyrimidine kinase (ATP) | ATP + 4-Amino-5-hydroxymethyl-2-methylpyrimidine => H+ + 4-Amino-2-methyl-5-phosphomethylpyrimidine + ADP | cytoplasm | 2.7.1.49 | thiD [b2103] or pdxK [b2418] | -
phosphomethylpyrimidine kinase | ATP + 4-Amino-2-methyl-5-phosphomethylpyrimidine => 2-Methyl-4-amino-5-hydroxymethylpyrimidine diphosphate + ADP | cytoplasm | 2.7.4.7 | thiD [b2103] | -
2-Methyl-4-amino-5-hydroxymethylpyrimidine diphosphatase | H2O + 2-Methyl-4-amino-5-hydroxymethylpyrimidine diphosphate => H+ + Phosphate + 4-Amino-2-methyl-5-phosphomethylpyrimidine | cytoplasm | - | cof [b0446] or nudJ [b1134] | -
Erythrose 4-phosphate dehydrogenase | NAD+ + D-Erythrose 4-phosphate + H2O <=> 2 H+ + NADH + 4-Phospho-D-erythronate | cytoplasm | 1.2.1.72 | epd [b2927] or gapA [b1779] | -
Erythronate 4-phosphate (4per) dehydrogenase | NAD+ + 4-Phospho-D-erythronate <=> H+ + 2-Oxo-3-hydroxy-4-phosphobutanoate + NADH | cytoplasm | 1.1.1.290 | pdxB [b2320] | -
O-Phospho-4-hydroxy-L-threonine:2-oxoglutarate aminotransferase | 2-Oxo-3-hydroxy-4-phosphobutanoate + L-Glutamate <=> O-Phospho-4-hydroxy-L-threonine + 2-Oxoglutarate | cytoplasm | 2.6.1.52 | serC [b0907] | -
4-Hydroxy-L-threonine synthase | O-Phospho-4-hydroxy-L-threonine + H2O => 4-Hydroxy-L-threonine + Phosphate | cytoplasm | 4.2.3, 4.2.3.1 | thrC [b0004] | -
GTP diphosphokinase | ATP + GTP => AMP + H+ + Guanosine 3'-diphosphate 5'-triphosphate | cytoplasm | 2.7.6.5 | relA [b2784] | -
guanosine 3'-diphosphate 5'-triphosphate 3'-diphosphatase | H2O + Guanosine 3'-diphosphate 5'-triphosphate => Diphosphate + GTP | cytoplasm | 3.1.7.2 | spoT [b3650] | -
guanosine-5'-triphosphate,3'-diphosphate diphosphatase | H2O + Guanosine 3'-diphosphate 5'-triphosphate => H+ + Guanosine 3',5'-bis(diphosphate) + Phosphate | cytoplasm | 3.6.1.40 | gpp [b3779] | -
3-methyl-2-oxobutanoate hydroxymethyltransferase | 3-Methyl-2-oxobutanoate + H2O + 5,10-Methylenetetrahydrofolate => 5,6,7,8-Tetrahydrofolate + 2-Dehydropantoate | cytoplasm | 2.1.2.11 | panB [b0134] | -
2-dehydropantoate 2-reductase | H+ + NADPH + 2-Dehydropantoate => NADP+ + (R)-Pantoate | cytoplasm | 1.1.1.169 | panE [b0425] or ilvC [b3774] | -
FAD reductase | H+ + NADPH + FAD => NADP+ + FADH2 | cytoplasm | 1.5.1.30, 1.5.1.45 | cysI [b2763] and cysJ [b2764] | -
hydroxyethylthiazole kinase | ATP + 4-Methyl-5-(2-hydroxyethyl)-thiazole => H+ + ADP + 4-Methyl-5-(2-phosphoethyl)-thiazole | cytoplasm | 2.7.1.50 | thiM [b2104] | -
Chorismate pyruvate lyase | chorismate => Pyruvate + 4-Hydroxybenzoate | cytoplasm | 4.1.3.40 | ubiC [b4039] | -
GTP cyclohydrolase II (25drapp) | 3 H2O + GTP => Diphosphate + 2 H+ + Formate + 2,5-Diamino-6-(ribosylamino)-4-(3H)-pyrimidinone 5'-phosphate | cytoplasm | 3.5.4.25 | ribA [b1277] | -
diaminohydroxyphosphoribosylaminopryrimidine deaminase (25drapp) | H+ + H2O + 2,5-Diamino-6-(ribosylamino)-4-(3H)-pyrimidinone 5'-phosphate => Ammonium + 5-Amino-6-(5'-phosphoribosylamino)uracil | cytoplasm | 3.5.4.26 | ribD [b0414] | -
5-amino-6-(5-phosphoribosylamino)uracil reductase | H+ + NADPH + 5-Amino-6-(5'-phosphoribosylamino)uracil => NADP+ + 5-Amino-6-(5'-phosphoribitylamino)uracil | cytoplasm | 1.1.1.193 | ribD [b0414] | -
pyrimidine phosphatase | H2O + 5-Amino-6-(5'-phosphoribitylamino)uracil => 4-(1-D-Ribitylamino)-5-aminouracil + Phosphate | cytoplasm | 3.1.3.-, 3.1.3.104 | - | -
riboflavin synthase | 4-(1-D-Ribitylamino)-5-aminouracil + 3,4-dihydroxy-2-butanone 4-phosphate => 2 H2O + Phosphate + 6,7-Dimethyl-8-(1-D-ribityl)lumazine | cytoplasm | 2.5.1.9 | ribC [b1662] | -
riboflavin synthase | 2 6,7-Dimethyl-8-(1-D-ribityl)lumazine => Riboflavin + 4-(1-D-Ribitylamino)-5-aminouracil | cytoplasm | 2.5.1.9 | ribE [b0415] | -
flavin reductase (NAD) | Riboflavin + H+ + NADH => NAD+ + Reduced riboflavin | cytoplasm | 1.5.1.30 | fre [b3844] | -
riboflavin kinase | Riboflavin + ATP => H+ + FMN + ADP | cytoplasm | 2.7.1.26 | ribF [b0025] | -
FMN reductase | H+ + FMN + NADPH => NADP+ + Reduced FMN | cytoplasm | 1.5.1.-, 1.5.1.38, 1.5.1.39 | (fre [b3844] or ssuE [b0937]) or (cysI [b2763] and cysJ [b2764]) | -
FMN reductase | H+ + FMN + NADH => NAD+ + Reduced FMN | cytoplasm | 1.5.1.-, 1.5.1.36, 1.5.1.39 | ssuE [b0937] or fre [b3844] | -
FMN adenylyltransferase | H+ + FMN + ATP => Diphosphate + FAD | cytoplasm | 2.7.7.2 | ribF [b0025] | -
flavin reductase | Riboflavin + H+ + NADPH => NADP+ + Reduced riboflavin | cytoplasm | 1.5.1.30 | fre [b3844] or (cysI [b2763] and cysJ [b2764]) | -
cyclic pyranopterin monophosphate synthase | H2O + GTP => cyclic pyranopterin monophosphate + Diphosphate | cytoplasm | 4.1.99.18 | moaA [b0781] and moaC [b0783] | -
Octanoate non-lipoylated apo domain ligase | H+ + ATP + octanoate (n-C8:0) => AMP + Diphosphate + octanoate (protein bound) | cytoplasm | - | lplA [b4386] | -
NAD nucleosidase | NAD+ + H2O => H+ + ADPribose + Nicotinamide | cytoplasm | 3.2.2.5 | - | -
NAD kinase | NAD+ + ATP => NADP+ + H+ + ADP | cytoplasm | 2.7.1.23 | nadK [b2615] | -
4-amino-2-methyl-5-phosphomethylpyrimidine synthetase | NAD+ + 5-amino-1-(5-phospho-D-ribosyl)imidazole + H2O => 3 H+ + 2 Formate + NADH + 4-Amino-2-methyl-5-phosphomethylpyrimidine | cytoplasm | - | thiC [b3994] | -
Biotin sulfoxide reductase | H+ + d-biotin d-sulfoxide + NADH => NAD+ + Biotin + H2O | cytoplasm | - | bisC [b3551] | -
Biotin sulfoxide reductase | H+ + NADPH + d-biotin d-sulfoxide => NADP+ + Biotin + H2O | cytoplasm | 1.-.-.- | bisC [b3551] | -
glutathione oxidoreductase | Oxidized glutathione + H+ + NADPH <=> NADP+ + 2 Reduced glutathione | cytoplasm | 1.8.1.7 | gor [b3500] | -
formaldehyde glutathione ligase (spontaneous) | Reduced glutathione + Formaldehyde <=> hydroxymethylglutathione | cytoplasm | 4.4.1.22 | none (spontaneous) | -
formaldehyde dehydrogenase | NAD+ + hydroxymethylglutathione <=> H+ + NADH + S-Formylglutathione | cytoplasm | 1.1.1, 1.1.1.284 | frmA [b0356] | -
S-Formylglutathione hydralase | H2O + S-Formylglutathione => H+ + Formate + Reduced glutathione | cytoplasm | 3.1.2.12 | yeiG [b2154] or frmB [b0355] | -
3,4-Dihydroxy-2-butanone-4-phosphate synthase | D-Ribulose 5-phosphate => H+ + Formate + 3,4-dihydroxy-2-butanone 4-phosphate | cytoplasm | 4.1.99.12 | ribB [b3041] | -
4-amino-4-deoxychorismate synthase | chorismate + L-Glutamine => 4-amino-4-deoxychorismate + L-Glutamate | cytoplasm | 2.6.1.85 | pabA [b3360] and pabB [b1812] | -
4-aminobenzoate synthase | 4-amino-4-deoxychorismate => 4-Aminobenzoate + H+ + Pyruvate | cytoplasm | 4.1.3.38 | pabC [b1096] | -
gamma-glutamylcysteine synthetase | ATP + L-Cysteine + L-Glutamate => H+ + gamma-L-Glutamyl-L-cysteine + Phosphate + ADP | cytoplasm | 6.3.2.2 | gshA [b2688] | -
glutathione synthetase | ATP + gamma-L-Glutamyl-L-cysteine + Glycine => H+ + Reduced glutathione + Phosphate + ADP | cytoplasm | 6.3.2.3 | gshB [b2947] | -
Glutamyl-tRNA synthetase | tRNA (Glu) + ATP + L-Glutamate => AMP + Diphosphate + L-Glutamyl-tRNA(Glu) | cytoplasm | 6.1.1.17 | gltX [b2400] | -
glutamyl-tRNA reductase | H+ + L-Glutamyl-tRNA(Glu) + NADPH => L-Glutamate 1-semialdehyde + NADP+ + tRNA (Glu) | cytoplasm | 1.2.1.70 | hemA [b1210] | -
glutamate-1-semialdehyde aminotransferase | L-Glutamate 1-semialdehyde <=> 5-Amino-4-oxopentanoate | cytoplasm | 5.4.3.8 | hemL [b0154] | -
porphobilinogen synthase | 2 5-Amino-4-oxopentanoate => H+ + 2 H2O + Porphobilinogen | cytoplasm | 4.2.1.24 | hemB [b0369] | -
hydroxymethylbilane synthase | H2O + 4 Porphobilinogen => Hydroxymethylbilane + 4 Ammonium | cytoplasm | 4.3.1.8 | hemC [b3805] | -
uroporphyrinogen-III synthase | Hydroxymethylbilane => Uroporphyrinogen III + H2O | cytoplasm | 4.2.1.75 | hemD [b3804] | -
uroporphyrinogen methyltransferase | 2 S-Adenosyl-L-methionine + Uroporphyrinogen III => H+ + dihydrosirohydrochlorin + 2 S-Adenosyl-L-homocysteine | cytoplasm | 2.1.1.107 | hemX [b3803] or cysG [b3368] | -
sirohydrochlorin dehydrogenase (NAD) | NAD+ + dihydrosirohydrochlorin => sirohydrochlorin + H+ + NADH | cytoplasm | 1.3.1.76 | cysG [b3368] | -
uroporphyrinogen decarboxylase (uroporphyrinogen III) | 4 H+ + Uroporphyrinogen III => 4 CO2 + Coproporphyrinogen III | cytoplasm | 4.1.1.37 | hemE [b3997] | -
coproporphyrinogen oxidase (O2 required) | 2 H+ + O2 + Coproporphyrinogen III => Protoporphyrinogen IX + 2 H2O + 2 CO2 | cytoplasm | 1.3.3.3 | hemF [b2436] | -
protoporphyrinogen oxidase (aerobic) | Protoporphyrinogen IX + 1.5 O2 => Protoporphyrin + 3 H2O | cytoplasm | 1.3.3.4 | hemG [b3850] | -
protoporphyrinogen oxidase (anaerobic) | 3 Fumarate + Protoporphyrinogen IX => Protoporphyrin + 3 Succinate | cytoplasm | 1.3.3.4 | hemG [b3850] | -
Oxygen Independent coproporphyrinogen-III oxidase | 2 S-Adenosyl-L-methionine + Coproporphyrinogen III => 2 L-Methionine + Protoporphyrinogen IX + 2 5'-Deoxyadenosine + 2 CO2 | cytoplasm | 1.3.98.3, 1.3.99.22 | hemN [b3867] | -
NADP phosphatase | NADP+ + H2O => NAD+ + Phosphate | cytoplasm | 3.1.3.-, 3.1.3.1, 3.1.3.2 | - | -
thiamine kinase | Thiamin + ATP => H+ + ADP + Thiamin monophosphate | cytoplasm | 2.7.1.89 | thiK [b1106] | -
2,3-dihydroxybenzoylserine hydrolase | 2,3-dihydroxybenzoylserine + H2O => L-Serine + 2,3-Dihydroxybenzoate | cytoplasm | - | - | -
(L-seryl)adenylate synthase | H+ + L-Serine + ATP <=> Diphosphate + L-seryl-AMP | cytoplasm | - | entF [b0586] | -